One subsystem of SRR22360819_bin.12 (ParkinsonLab/Chicken_microbiome), a genome-scale metabolic model of an organism or community that the file does not name: 3 reactions and 1 gene.

1. L-Leucine:2-oxoglutarate aminotransferase, EC 2.6.1.42
   2-Oxoglutarate + L-Leucine <=> L-Glutamate + 4MOP  (cytosol)
   Genes: k141_73262_677_1726

2. L-Valine:2-oxoglutarate aminotransferase, EC 2.6.1.42
   2-Oxoglutarate + L-Valine <=> L-Glutamate + 3-Methyl-2-oxobutanoate  (cytosol)
   Genes: k141_73262_677_1726

3. L-Isoleucine:2-oxoglutarate aminotransferase, EC 2.6.1.42
   2-Oxoglutarate + L-Isoleucine <=> L-Glutamate + 3MOP  (cytosol)
   Genes: k141_73262_677_1726

Subsystem: PWY-8184